AGORA2 Enterococcus faecalis T8: Drug metabolism
Organism: Enterococcus faecalis T8
6 reactions and 6 genes.

reaction | equation | compartment | EC | gene rule | PMID
Alkaline Phosphatase (Fostamatinib) | O2 + R788 (Fostamatinib) → CO2 + H+ + phosphate + R406 | cytosol | - | 565639.4.2174.peg | -
Chloramphenicol Microbiota nitroreduction | Chloramphenicol + H+ + NADPH ⇌ H2O + NADP+ + Nitrosochloramphenicol | cytosol | - | 565639.4.74.peg | -
Clonazepam Microbiota nitroreduction | Clonazepam + 3 H+ + 3 NADPH ⇌ 7-Aminoclonazepam + 2 H2O + 3 NADP+ | cytosol | - | 565639.4.74.peg | -
Cytidine Deaminase (Gemcitabine) | Gemcitabine + H2O + H+ → 2,2-Difluorodeoxyuridine + Ammonium | cytosol | - | 565639.4.2816.peg | -
Cytosine Deaminase (5-Fluorocytosine) | 5-Fluorocytosine + H2O + H+ → 5-Fluorouracil + Ammonium | cytosol | - | 565639.4.382.peg or 565639.4.383.peg or 565639.4.53.peg | -
Nitrazepam Microbiota nitroreduction | 3 H+ + 3 NADPH + Nitrazepam, Benzalin, Neozepam ⇌ 7-Amino Nitrozepam + 2 H2O + 3 NADP+ | cytosol | - | 565639.4.74.peg | -